Path2Models BMID000000140968: Carbon fixation in photosynthetic organisms
Organism: Escherichia coli (strain 55989 / EAEC)
20 reactions and 46 genes.
The model assigns no subsystems; reactions are grouped by the KEGG pathway of their KEGG reaction, so a group may be only a fragment of its pathway. Arrows are two-way because the pipeline did not curate directions.

reaction | equation | compartment | EC | gene rule | PMID
D-fructose-1,6-bisphosphate D-glyceraldehyde-3-phosphate-lyase (glycerone-phosphate-forming) | D-fructofuranose 1,6-bisphosphate(4-) <=> D-glyceraldehyde 3-phosphate + glycerone phosphate | intracellular | 4.1.2.13 | EC55989_2352 or EC55989_3213 or MetaCyc_GJOM_1682_MONOMER or MetaCyc_GJOM_1979_MONOMER or MetaCyc_GJOM_3070_MONOMER or MetaCyc_GJOM_2403_MONOMER or MetaCyc_GJOM_3283_MONOMER | -
D-glyceraldehyde-3-phosphate:NAD+ oxidoreductase (phosphorylating) | H(+) + NADH(2-) + 3-phosphonato-D-glyceroyl phosphate(4-) <=> D-glyceraldehyde 3-phosphate + NAD(+) + phosphate | intracellular | 1.2.1.12, 1.2.1.13, 1.2.1.59 | EC55989_1547 or EC55989_1948 or MetaCyc_GJOM_1581_MONOMER or MetaCyc_GJOM_1985_MONOMER | -
D-glyceraldehyde-3-phosphate aldose-ketose-isomerase | glycerone phosphate <=> D-glyceraldehyde 3-phosphate | intracellular | 5.3.1.1 | EC55989_4397 or MetaCyc_GJOM_4469_MONOMER | -
Sedoheptulose-7-phosphate:D-glyceraldehyde-3-phosphate glycolaldehyde transferase | sedoheptulose 7-phosphate(2-) + D-glyceraldehyde 3-phosphate <=> D-xylulose 5-phosphate(2-) + D-ribose 5-phosphate | intracellular | 2.2.1.1 | EC55989_2745 or EC55989_3227 or MetaCyc_GJOM_2799_MONOMER or MetaCyc_GJOM_3297_MONOMER | -
D-ribose-5-phosphate aldose-ketose-isomerase | D-ribulose 5-phosphate(2-) <=> D-ribose 5-phosphate | intracellular | 5.3.1.20, 5.3.1.6 | EC55989_3202 or EC55989_4580 or MetaCyc_GJOM_4651_MONOMER or MetaCyc_GJOM_3272_MONOMER | -
D-Ribulose-5-phosphate 3-epimerase | D-xylulose 5-phosphate(2-) <=> D-ribulose 5-phosphate(2-) | intracellular | 5.1.3.1 | EC55989_3791 or MetaCyc_GJOM_3864_MONOMER | -
ATP:D-ribulose-5-phosphate 1-phosphotransferase | H(+) + D-ribulose 1,5-bisphosphate(4-) + ADP <=> D-ribulose 5-phosphate(2-) + ATP | intracellular | 2.7.1.19 | EC55989_3760 or MetaCyc_GJOM_3832_MONOMER | -
D-Fructose 6-phosphate:D-glyceraldehyde-3-phosphate glycolaldehyde transferase | D-xylulose 5-phosphate(2-) + D-erythrose 4-phosphate(2-) <=> D-glyceraldehyde 3-phosphate + beta-D-fructofuranose 6-phosphate(2-) | intracellular | 2.2.1.1 | EC55989_2745 or EC55989_3227 or MetaCyc_GJOM_2799_MONOMER or MetaCyc_GJOM_3297_MONOMER | -
D-glyceraldehyde-3-phosphate:NADP+ oxidoreductase (phosphorylating) | H(+) + 3-phosphonato-D-glyceroyl phosphate(4-) + NADPH <=> NADP(+) + D-glyceraldehyde 3-phosphate + phosphate | intracellular | 1.2.1.13, 1.2.1.59 | EC55989_1547 or EC55989_1948 | -
(S)-Malate:NADP+ oxidoreductase(oxaloacetate-decarboxylating) | CO(2) + pyruvate + NADPH <=> NADP(+) + (S)-malate | intracellular | 1.1.1.38, 1.1.1.39, 1.1.1.40, 4.1.1.3 | EC55989_2743 or MetaCyc_GJOM_2797_MONOMER | -
(S)-malate:NAD+ oxidoreductase | H(+) + NADH(2-) + oxaloacetate <=> NAD(+) + (S)-malate | intracellular | 1.1.1.299, 1.1.1.37, 1.1.1.38 | EC55989_3649 or MetaCyc_GJOM_3724_MONOMER | -
(S)-malate:NAD+ oxidoreductase (decarboxylating) | NAD(+) + (S)-malate <=> NADH(2-) + CO(2) + pyruvate | intracellular | 1.1.1.38, 1.1.1.39, 1.1.1.40, 4.1.1.3 | EC55989_1611 or EC55989_2743 or MetaCyc_GJOM_1644_MONOMER or MetaCyc_GJOM_877_MONOMER | -
ATP:oxaloacetate carboxy-lyase (transphosphorylating;phosphoenolpyruvate-forming) | CO(2) + ADP + phosphoenolpyruvate <=> ATP + oxaloacetate | intracellular | 4.1.1.49 | EC55989_3809 or EC55989_4438 or MetaCyc_GJOM_3882_MONOMER | -
L-Aspartate:2-oxoglutarate aminotransferase | oxaloacetate + L-glutamate <=> 2-oxoglutarate + L-aspartate(1-) | intracellular | 2.6.1.1 | EC55989_0977 or EC55989_2534 or MetaCyc_GJOM_994_MONOMER | -
L-Alanine:2-oxoglutarate aminotransferase | pyruvate + L-glutamate <=> 2-oxoglutarate + L-alanine zwitterion | intracellular | 2.6.1.2 | EC55989_2534 or EC55989_0977 | -
phosphate:oxaloacetate carboxy-lyase (adding phosphate;phosphoenolpyruvate-forming) | H(+) + oxaloacetate + phosphate <=> CO(2) + H2O + phosphoenolpyruvate | intracellular | 4.1.1.31 | EC55989_4438 or EC55989_3809 | -
(S)-malate:NADP+ oxidoreductase | H(+) + oxaloacetate + NADPH <=> NADP(+) + (S)-malate | intracellular | 1.1.1.299, 1.1.1.82 | EC55989_3649 | -
D-Fructose-1,6-bisphosphate 1-phosphohydrolase | H2O + D-fructofuranose 1,6-bisphosphate(4-) <=> beta-D-fructofuranose 6-phosphate(2-) + phosphate | intracellular | 3.1.3.11 | EC55989_4403 or EC55989_4790 or EC55989_1890 or EC55989_4394 or MetaCyc_GJOM_4475_MONOMER or MetaCyc_GJOM_4862_MONOMER | -
Sedoheptulose 1,7-bisphosphate D-glyceraldehyde-3-phosphate-lyase | D-erythrose 4-phosphate(2-) + glycerone phosphate <=> sedoheptulose 1,7-bisphosphate(4-) | intracellular | 4.1.2.-, 4.1.2.13 | EC55989_2352 or EC55989_3213 | -
ATP:3-phospho-D-glycerate 1-phosphotransferase | 3-phosphonato-D-glyceroyl phosphate(4-) + ADP <=> 3-phospho-D-glycerate + ATP | intracellular | 2.7.2.3 | EC55989_3214 or MetaCyc_GJOM_3284_MONOMER | -

Genes: EC55989_2352, EC55989_3213, MetaCyc_GJOM_1682_MONOMER, MetaCyc_GJOM_1979_MONOMER, MetaCyc_GJOM_3070_MONOMER, MetaCyc_GJOM_2403_MONOMER, MetaCyc_GJOM_3283_MONOMER, EC55989_1547, EC55989_1948, MetaCyc_GJOM_1581_MONOMER, MetaCyc_GJOM_1985_MONOMER, EC55989_4397, MetaCyc_GJOM_4469_MONOMER, EC55989_4403, EC55989_4790, EC55989_1890, EC55989_4394, MetaCyc_GJOM_4475_MONOMER, MetaCyc_GJOM_4862_MONOMER, EC55989_3214, MetaCyc_GJOM_3284_MONOMER, EC55989_3809, EC55989_4438, MetaCyc_GJOM_3882_MONOMER, EC55989_3649, MetaCyc_GJOM_3724_MONOMER, EC55989_2745, EC55989_3227, MetaCyc_GJOM_2799_MONOMER, MetaCyc_GJOM_3297_MONOMER, EC55989_3202, EC55989_4580, MetaCyc_GJOM_4651_MONOMER, MetaCyc_GJOM_3272_MONOMER, EC55989_3791, MetaCyc_GJOM_3864_MONOMER, EC55989_0977, EC55989_2534, MetaCyc_GJOM_994_MONOMER, EC55989_1611, EC55989_2743, MetaCyc_GJOM_1644_MONOMER, MetaCyc_GJOM_877_MONOMER, MetaCyc_GJOM_2797_MONOMER, EC55989_3760, MetaCyc_GJOM_3832_MONOMER